Glycerophospholipid metabolism in Blautia nov ERR2221260 (part 1 of 2)
Subsystem of AGORA2 Blautia nov ERR2221260, a genome-scale metabolic model of Blautia nov ERR2221260, version 2.01. It holds 165 reactions and 24 genes.

1. 14-methyl-hexa-decanoyl-ACP[acyl-carrier-protein] transferase, EC 2.3.1.180
   14-methyl-hexa-decanoyl-ACP + CoA <-> acyl carrier protein + fa12coa,Anteiso-C17:0 CoA Anteisoheptadecanoyl-CoA  (cytosol)
   Genes: ERR2221260.contigs.RAST.CDS.500
   MetaNetX MNXR53361

2. 2-methylbutanoyl-CoA[acyl-carrier-protein] transferase, EC 2.3.1.180
   2-methylbutanoyl-CoA(4-) + acyl carrier protein <-> 2-methylbutanoyl-ACP,2-methylbutyryl-ACP + CoA  (cytosol)
   Genes: ERR2221260.contigs.RAST.CDS.500
   MetaNetX MNXR53357

3. 12-methyl-tetra-decanoyl-ACP[acyl-carrier-protein] transferase, EC 2.3.1.180
   12-methyl-tetra-decanoyl-ACP + CoA <-> acyl carrier protein + fa4coa,Anteiso-C15:0 CoA Anteisopentadecanoyl-CoA  (cytosol)
   Genes: ERR2221260.contigs.RAST.CDS.500
   MetaNetX MNXR53360

4. 2-methylpropionyl-CoA[acyl-carrier-protein] transferase, EC 2.3.1.180
   acyl carrier protein + isobutyryl-CoA(4-) <-> 2-methylpropionyl-ACP,isobutyryl-ACP + CoA  (cytosol)
   Genes: ERR2221260.contigs.RAST.CDS.500
   MetaNetX MNXR53359

5. 14-methyl-pentadecanoyl-ACP[acyl-carrier-protein] transferase, EC 2.3.1.180
   14-methyl-pentadecanoyl-ACP + CoA <-> acyl carrier protein + fa6coa,Iso-C16:0 CoA Isohexadecanoyl-CoA  (cytosol)
   Genes: ERR2221260.contigs.RAST.CDS.500
   MetaNetX MNXR53365

6. 15-methyl-hexa-decanoyl-ACP[acyl-carrier-protein] transferase, EC 2.3.1.180
   15-methyl-hexa-decanoyl-ACP + CoA <-> acyl carrier protein + fa11coa, Iso-C17:0 CoA Isoheptadecanoyl-CoA  (cytosol)
   Genes: ERR2221260.contigs.RAST.CDS.500
   MetaNetX MNXR53363

7. 13-methyl-tetra-decanoyl-ACP[acyl-carrier-protein] transferase, EC 2.3.1.180
   13-methyl-tetra-decanoyl-ACP + CoA <-> acyl carrier protein + fa3coa,Iso-C15:0 CoA Isopentadecanoyl-CoA  (cytosol)
   Genes: ERR2221260.contigs.RAST.CDS.500
   MetaNetX MNXR53362

8. 12-methyl-tridecanoyl-ACP[acyl-carrier-protein] transferase, EC 2.3.1.180
   12-methyl-tridecanoyl-ACP + CoA <-> acyl carrier protein + fa1coa,Iso-C14:0 CoA Isotetradecanoyl-CoA  (cytosol)
   Genes: ERR2221260.contigs.RAST.CDS.500
   MetaNetX MNXR53364

9. 3-methylbutanoyl-CoA[acyl-carrier-protein] transferase, EC 2.3.1.180
   acyl carrier protein + Isovaleryl-CoA <-> 3-methylbutanoyl-ACP,isovaleryl-ACP + CoA  (cytosol)
   Genes: ERR2221260.contigs.RAST.CDS.500
   MetaNetX MNXR53358

10. hexadecanoyl-ACP[acyl-carrier-protein] transferase, EC 2.3.1.180
   CoA + Palmitoyl-ACP (n-C16:0ACP) <-> acyl carrier protein + Palmitoyl-CoA (n-C16:0CoA)  (cytosol)
   Genes: ERR2221260.contigs.RAST.CDS.500
   MetaNetX MNXR78083

11. stearyl-ACP[acyl-carrier-protein] transferase, EC 2.3.1.180
   CoA + Octadecanoyl-ACP (n-C18:0ACP) <-> acyl carrier protein + Stearoyl-CoA (n-C18:0CoA)  (cytosol)
   Genes: ERR2221260.contigs.RAST.CDS.500
   MetaNetX MNXR53368

12. tetradecanoyl-ACP[acyl-carrier-protein] transferase, EC 2.3.1.180
   CoA + Myristoyl-ACP (n-C14:0ACP) <-> acyl carrier protein + Tetradecanoyl-CoA (n-C14:0CoA)  (cytosol)
   Genes: ERR2221260.contigs.RAST.CDS.500
   MetaNetX MNXR53366

13. myristoyl-1-acylglycerol-3-phosphate O-acyltransferase, EC 2.3.1.51
   1-tetradecanoyl-sn-glycerol 3-phosphate + Tetradecanoyl-CoA (n-C14:0CoA) -> CoA + 1,2-ditetradecanoyl-sn-glycerol 3-phosphate  (cytosol)
   Genes: ERR2221260.contigs.RAST.CDS.652 or ERR2221260.contigs.RAST.CDS.978
   MetaNetX MNXR94333

14. CDP-diacylglycerol synthetase (n-C14:0), EC 2.7.7.41
   CTP + H+ + 1,2-ditetradecanoyl-sn-glycerol 3-phosphate -> CDP-1,2-ditetradecanoylglycerol + Diphosphate  (cytosol)
   Genes: ERR2221260.contigs.RAST.CDS.2452
   MetaNetX MNXR82152

15. Phosphatidylglycerol synthase (n-C14:0), EC 2.7.8.5
   CDP-1,2-ditetradecanoylglycerol + Glycerol 3-phosphate -> CMP + H+ + Phosphatidylglycerophosphate (ditetradecanoyl, n-C14:0)  (cytosol)
   Genes: ERR2221260.contigs.RAST.CDS.3206 or ERR2221260.contigs.RAST.CDS.309 or ERR2221260.contigs.RAST.CDS.754
   MetaNetX MNXR69693

16. phosphatidylglycerol phosphate phosphatase (n-C14:0), EC 3.1.3.27
   H2O + Phosphatidylglycerophosphate (ditetradecanoyl, n-C14:0) -> Phosphatidylglycerol (ditetradecanoyl, n-C14:0) + phosphate  (cytosol)
   Genes: ERR2221260.contigs.RAST.CDS.445
   MetaNetX MNXR94243

17. myristoyl-cardiolipin synthase, EC 2.7.8.-
   2 Phosphatidylglycerol (ditetradecanoyl, n-C14:0) <-> cardiolipin (tetratetradecanoyl, n-C14:0) + Glycerol  (cytosol)
   Genes: ERR2221260.contigs.RAST.CDS.304 or ERR2221260.contigs.RAST.CDS.3219 or ERR2221260.contigs.RAST.CDS.401 or ERR2221260.contigs.RAST.CDS.1411
   MetaNetX MNXR94338

18. palmitoyl-cardiolipin synthase, EC 2.7.8.-
   2 Phosphatidylglycerol (dihexadecanoyl, n-C16:0) <-> cardiolipin (tetrahexadecanoyl, n-C16:0) + Glycerol  (cytosol)
   Genes: ERR2221260.contigs.RAST.CDS.304 or ERR2221260.contigs.RAST.CDS.3219 or ERR2221260.contigs.RAST.CDS.1411 or ERR2221260.contigs.RAST.CDS.401
   MetaNetX MNXR80553

19. stearoyl-cardiolipin synthase, EC 2.7.8.-
   2 Phosphatidylglycerol (dioctadecanoyl, n-C18:0) <-> cardiolipin (tetraoctadecanoyl, n-C18:0) + Glycerol  (cytosol)
   Genes: ERR2221260.contigs.RAST.CDS.3219 or ERR2221260.contigs.RAST.CDS.401 or ERR2221260.contigs.RAST.CDS.1411 or ERR2221260.contigs.RAST.CDS.304
   MetaNetX MNXR80555

20. anteisopentadecanoyl-cardiolipin synthase, EC 2.7.8.-
   2 Phosphatidylglycerol (12-methyl-tetradecanoyl, anteiso-C15) <-> cardiolipin (12-methyl-tetradecanoyl, anteiso-C15) + Glycerol  (cytosol)
   Genes: ERR2221260.contigs.RAST.CDS.401 or ERR2221260.contigs.RAST.CDS.1411 or ERR2221260.contigs.RAST.CDS.3219 or ERR2221260.contigs.RAST.CDS.304
   MetaNetX MNXR80560

21. anteisoheptadecanoyl-cardiolipin synthase, EC 2.7.8.-
   2 Phosphatidylglycerol (14-methyl-hexadecanoyl, anteiso-C17) <-> cardiolipin (14-methyl-hexadecanoyl, anteiso-C17) + Glycerol  (cytosol)
   Genes: ERR2221260.contigs.RAST.CDS.401 or ERR2221260.contigs.RAST.CDS.1411 or ERR2221260.contigs.RAST.CDS.3219 or ERR2221260.contigs.RAST.CDS.304
   MetaNetX MNXR80557

22. isotetradecanoyl-cardiolipin synthase, EC 2.7.8.-
   2 Phosphatidylglycerol (12-methyltridecanoyl, iso-C14) <-> cardiolipin (12-methyl-tridecanoyl, iso-C14) + Glycerol  (cytosol)
   Genes: ERR2221260.contigs.RAST.CDS.304 or ERR2221260.contigs.RAST.CDS.401 or ERR2221260.contigs.RAST.CDS.1411 or ERR2221260.contigs.RAST.CDS.3219
   MetaNetX MNXR80558

23. isopentadecanoyl-cardiolipin synthase, EC 2.7.8.-
   2 Phosphatidylglycerol (13-methyltetradecanoyl, iso-C15) <-> cardiolipin (13-methyl-tetradecanoyl, iso-C15) + Glycerol  (cytosol)
   Genes: ERR2221260.contigs.RAST.CDS.304 or ERR2221260.contigs.RAST.CDS.1411 or ERR2221260.contigs.RAST.CDS.401 or ERR2221260.contigs.RAST.CDS.3219
   MetaNetX MNXR80559

24. isohexadecanoyl-cardiolipin synthase, EC 2.7.8.-
   2 Phosphatidylglycerol (14-methylpentadecanoyl, iso-C16) <-> cardiolipin (14-methyl-pentadecanoyl, iso-C16) + Glycerol  (cytosol)
   Genes: ERR2221260.contigs.RAST.CDS.3219 or ERR2221260.contigs.RAST.CDS.401 or ERR2221260.contigs.RAST.CDS.1411 or ERR2221260.contigs.RAST.CDS.304
   MetaNetX MNXR80561

25. isoheptadecanoyl-cardiolipin synthase, EC 2.7.8.-
   2 Phosphatidylglycerol (15-methyl-hexadecanoyl, iso-C17) <-> cardiolipin (15-methyl-hexadecanoyl, iso-C17) + Glycerol  (cytosol)
   Genes: ERR2221260.contigs.RAST.CDS.304 or ERR2221260.contigs.RAST.CDS.3219 or ERR2221260.contigs.RAST.CDS.1411 or ERR2221260.contigs.RAST.CDS.401
   MetaNetX MNXR80556

26. Glycerol dehydrogenase, EC 1.1.1.6
   Glycerol + NAD+ -> glycerone + H+ + NADH  (cytosol)
   Genes: ERR2221260.contigs.RAST.CDS.1051
   MetaNetX MNXR69172

27. Glycerol Kinase, EC 2.7.1.30
   ATP + Glycerol -> ADP + Glycerol 3-phosphate + H+  (cytosol)
   Genes: ERR2221260.contigs.RAST.CDS.3112
   Rhea 21647; KEGG R00847; MetaNetX MNXR100348

28. glycerol-3-phosphate acyltransferase (C12:0), EC 2.3.1.15
   Dodecanoyl-ACP (n-C12:0ACP) + Glycerol 3-phosphate -> 1-acyl-sn-glycerol 3-phosphate(2-) + acyl carrier protein  (cytosol)
   Genes: ERR2221260.contigs.RAST.CDS.2389 and ERR2221260.contigs.RAST.CDS.3155
   MetaNetX MNXR55513

29. 1-tetradecanoyl-sn-glycerol 3-phosphate O-acyltransferase (n-C12:0), EC 2.3.1.51
   1-acyl-sn-glycerol 3-phosphate(2-) + Dodecanoyl-ACP (n-C12:0ACP) -> acyl carrier protein + 1,2-didodecanoyl-sn-glycerol 3-phosphate  (cytosol)
   Genes: ERR2221260.contigs.RAST.CDS.652 or ERR2221260.contigs.RAST.CDS.978
   MetaNetX MNXR68311

30. CDP-diacylglycerol synthetase (n-C12:0), EC 2.7.7.41
   CTP + H+ + 1,2-didodecanoyl-sn-glycerol 3-phosphate -> CDP-1,2-didodecanoylglycerol + Diphosphate  (cytosol)
   Genes: ERR2221260.contigs.RAST.CDS.2452
   MetaNetX MNXR68647

31. Phosphatidylglycerol synthase (n-C12:0), EC 2.7.8.5
   CDP-1,2-didodecanoylglycerol + Glycerol 3-phosphate -> CMP + H+ + Phosphatidylglycerophosphate (didodecanoyl, n-C12:0)  (cytosol)
   Genes: ERR2221260.contigs.RAST.CDS.309 or ERR2221260.contigs.RAST.CDS.754 or ERR2221260.contigs.RAST.CDS.3206
   MetaNetX MNXR69692

32. phosphatidylglycerol phosphate phosphatase (n-C14:0), EC 3.1.3.27
   H2O + Phosphatidylglycerophosphate (didodecanoyl, n-C12:0) -> Phosphatidylglycerol (didodecanoyl, n-C12:0) + phosphate  (cytosol)
   Genes: ERR2221260.contigs.RAST.CDS.445
   MetaNetX MNXR69680

33. Phosphatidylserine syntase (n-C12:0), EC 2.7.8.8
   CDP-1,2-didodecanoylglycerol + L-serine -> CMP + H+ + phosphatidylserine (didodecanoyl, n-C12:0)  (cytosol)
   Genes: ERR2221260.contigs.RAST.CDS.2174
   MetaNetX MNXR69812

34. Phosphatidylserine decarboxylase (n-C12:0), EC 4.1.1.65
   H+ + phosphatidylserine (didodecanoyl, n-C12:0) -> CO2 + phosphatidylethanolamine (didodecanoyl, n-C12:0)  (cytosol)
   Genes: ERR2221260.contigs.RAST.CDS.2173
   MetaNetX MNXR84034

35. Lysophospholipase L1 (2-acylglycerophosphotidate, n-C12:0), EC 3.1.1.5
   1-acyl-sn-glycerol 3-phosphate(2-) + H2O -> laurate + Glycerol 3-phosphate + H+  (cytosol)
   Genes: ERR2221260.contigs.RAST.CDS.2711 or ERR2221260.contigs.RAST.CDS.1534
   MetaNetX MNXR3269

36. glycerol-3-phosphate acyltransferase (C14:0), EC 2.3.1.15
   Glycerol 3-phosphate + Myristoyl-ACP (n-C14:0ACP) -> 1-tetradecanoyl-sn-glycerol 3-phosphate + acyl carrier protein  (cytosol)
   Genes: ERR2221260.contigs.RAST.CDS.3155 and ERR2221260.contigs.RAST.CDS.2389
   MetaNetX MNXR69065

37. 1-tetradecanoyl-sn-glycerol 3-phosphate O-acyltransferase (n-C14:0), EC 2.3.1.51
   1-tetradecanoyl-sn-glycerol 3-phosphate + Myristoyl-ACP (n-C14:0ACP) -> acyl carrier protein + 1,2-ditetradecanoyl-sn-glycerol 3-phosphate  (cytosol)
   Genes: ERR2221260.contigs.RAST.CDS.978 or ERR2221260.contigs.RAST.CDS.652
   MetaNetX MNXR81582

38. Lysophospholipase L1 (2-acylglycerophosphotidate, n-C14:0), EC 3.1.1.5
   1-tetradecanoyl-sn-glycerol 3-phosphate + H2O -> Glycerol 3-phosphate + H+ + tetradecanoate (n-C14:0)  (cytosol)
   Genes: ERR2221260.contigs.RAST.CDS.2711 or ERR2221260.contigs.RAST.CDS.1534
   MetaNetX MNXR3270

39. glycerol-3-phosphate acyltransferase (C14:1), EC 2.3.1.15
   Glycerol 3-phosphate + cis-tetradec-7-enoyl-[acyl-carrier protein] (n-C14:1) -> 1-tetradec-7-enoyl-sn-glycerol 3-phosphate + acyl carrier protein  (cytosol)
   Genes: ERR2221260.contigs.RAST.CDS.2389 and ERR2221260.contigs.RAST.CDS.3155
   MetaNetX MNXR69066

40. 1-tetradec-7-enoyl-sn-glycerol 3-phosphate O-acyltransferase (n-C14:1), EC 2.3.1.51
   1-tetradec-7-enoyl-sn-glycerol 3-phosphate + cis-tetradec-7-enoyl-[acyl-carrier protein] (n-C14:1) -> acyl carrier protein + 1,2-ditetradec-7-enoyl-sn-glycerol 3-phosphate  (cytosol)
   Genes: ERR2221260.contigs.RAST.CDS.978 or ERR2221260.contigs.RAST.CDS.652
   MetaNetX MNXR68313

41. CDP-diacylglycerol synthetase (n-C14:1), EC 2.7.7.41
   CTP + H+ + 1,2-ditetradec-7-enoyl-sn-glycerol 3-phosphate -> CDP-1,2-ditetradec-7-enoylglycerol + Diphosphate  (cytosol)
   Genes: ERR2221260.contigs.RAST.CDS.2452
   MetaNetX MNXR68649

42. Phosphatidylglycerol synthase (n-C14:1), EC 2.7.8.5
   CDP-1,2-ditetradec-7-enoylglycerol + Glycerol 3-phosphate -> CMP + H+ + Phosphatidylglycerophosphate (ditetradec-7-enoyl, n-C14:1)  (cytosol)
   Genes: ERR2221260.contigs.RAST.CDS.3206 or ERR2221260.contigs.RAST.CDS.754 or ERR2221260.contigs.RAST.CDS.309
   MetaNetX MNXR69694

43. phosphatidylglycerol phosphate phosphatase (n-C14:1), EC 3.1.3.27
   H2O + Phosphatidylglycerophosphate (ditetradec-7-enoyl, n-C14:1) -> Phosphatidylglycerol (ditetradec-7-enoyl, n-C14:1) + phosphate  (cytosol)
   Genes: ERR2221260.contigs.RAST.CDS.445
   MetaNetX MNXR94244

44. Phosphatidylserine syntase (n-C14:1), EC 2.7.8.8
   CDP-1,2-ditetradec-7-enoylglycerol + L-serine -> CMP + H+ + phosphatidylserine (ditetradec-7-enoyl, n-C14:1)  (cytosol)
   Genes: ERR2221260.contigs.RAST.CDS.2174
   MetaNetX MNXR69814

45. Phosphatidylserine decarboxylase (n-C14:1), EC 4.1.1.65
   H+ + phosphatidylserine (ditetradec-7-enoyl, n-C14:1) -> CO2 + phosphatidylethanolamine (ditetradec-7-enoyl, n-C14:1)  (cytosol)
   Genes: ERR2221260.contigs.RAST.CDS.2173
   MetaNetX MNXR94266

46. Lysophospholipase L1 (2-acylglycerophosphotidate, n-C14:1), EC 3.1.1.5
   1-tetradec-7-enoyl-sn-glycerol 3-phosphate + H2O -> Glycerol 3-phosphate + H+ + tetradecenoate (n-C14:1)  (cytosol)
   Genes: ERR2221260.contigs.RAST.CDS.2711 or ERR2221260.contigs.RAST.CDS.1534
   MetaNetX MNXR69333

47. glycerol-3-phosphate acyltransferase (C16:0), EC 2.3.1.15
   Glycerol 3-phosphate + Palmitoyl-ACP (n-C16:0ACP) -> 1-hexadecanoyl-sn-glycerol 3-phosphate + acyl carrier protein  (cytosol)
   Genes: ERR2221260.contigs.RAST.CDS.3155 and ERR2221260.contigs.RAST.CDS.2389
   MetaNetX MNXR69067

48. palmitoyl-1-acylglycerol-3-phosphate O-acyltransferase, EC 2.3.1.51
   1-hexadecanoyl-sn-glycerol 3-phosphate + Palmitoyl-CoA (n-C16:0CoA) -> CoA + 1,2-dihexadecanoyl-sn-glycerol 3-phosphate  (cytosol)
   Genes: ERR2221260.contigs.RAST.CDS.652 or ERR2221260.contigs.RAST.CDS.978
   MetaNetX MNXR94332

49. CDP-diacylglycerol synthetase (n-C16:0), EC 2.7.7.41
   CTP + H+ + 1,2-dihexadecanoyl-sn-glycerol 3-phosphate -> CDP-1,2-dihexadecanoylglycerol + Diphosphate  (cytosol)
   Genes: ERR2221260.contigs.RAST.CDS.2452
   MetaNetX MNXR82153

50. Phosphatidylglycerol synthase (n-C16:0), EC 2.7.8.5
   CDP-1,2-dihexadecanoylglycerol + Glycerol 3-phosphate -> CMP + H+ + Phosphatidylglycerophosphate (dihexadecanoyl, n-C16:0)  (cytosol)
   Genes: ERR2221260.contigs.RAST.CDS.309 or ERR2221260.contigs.RAST.CDS.754 or ERR2221260.contigs.RAST.CDS.3206
   MetaNetX MNXR69695

51. phosphatidylglycerol phosphate phosphatase (n-C16:0), EC 3.1.3.27
   H2O + Phosphatidylglycerophosphate (dihexadecanoyl, n-C16:0) -> Phosphatidylglycerol (dihexadecanoyl, n-C16:0) + phosphate  (cytosol)
   Genes: ERR2221260.contigs.RAST.CDS.445
   MetaNetX MNXR69683

52. Phosphatidylserine syntase (n-C16:0), EC 2.7.8.8
   CDP-1,2-dihexadecanoylglycerol + L-serine -> CMP + H+ + phosphatidylserine (dihexadecanoyl, n-C16:0)  (cytosol)
   Genes: ERR2221260.contigs.RAST.CDS.2174
   MetaNetX MNXR69815

53. Phosphatidylserine decarboxylase (n-C16:0), EC 4.1.1.65
   H+ + phosphatidylserine (dihexadecanoyl, n-C16:0) -> CO2 + phosphatidylethanolamine (dihexadecanoyl, n-C16:0)  (cytosol)
   Genes: ERR2221260.contigs.RAST.CDS.2173
   MetaNetX MNXR69804

54. 1-hexadecanoyl-sn-glycerol 3-phosphate O-acyltransferase (n-C16:0), EC 2.3.1.51
   1-hexadecanoyl-sn-glycerol 3-phosphate + Palmitoyl-ACP (n-C16:0ACP) -> acyl carrier protein + 1,2-dihexadecanoyl-sn-glycerol 3-phosphate  (cytosol)
   Genes: ERR2221260.contigs.RAST.CDS.652 or ERR2221260.contigs.RAST.CDS.978
   MetaNetX MNXR81583

55. Lysophospholipase L1 (2-acylglycerophosphotidate, n-C16:0), EC 3.1.1.5
   1-hexadecanoyl-sn-glycerol 3-phosphate + H2O -> Glycerol 3-phosphate + H+ + Hexadecanoate (n-C16:0)  (cytosol)
   Genes: ERR2221260.contigs.RAST.CDS.2711 or ERR2221260.contigs.RAST.CDS.1534
   MetaNetX MNXR69334

56. glycerol-3-phosphate acyltransferase (C16:1), EC 2.3.1.15
   Glycerol 3-phosphate + cis-hexadec-9-enoyl-[acyl-carrier protein] (n-C16:1) -> 1-hexadec-9-enoyl-sn-glycerol 3-phosphate + acyl carrier protein  (cytosol)
   Genes: ERR2221260.contigs.RAST.CDS.2389 and ERR2221260.contigs.RAST.CDS.3155
   MetaNetX MNXR82925

57. 1-hexadec-7-enoyl-sn-glycerol 3-phosphate O-acyltransferase (n-C16:1), EC 2.3.1.51
   1-hexadec-9-enoyl-sn-glycerol 3-phosphate + cis-hexadec-9-enoyl-[acyl-carrier protein] (n-C16:1) -> acyl carrier protein + 1,2-dihexadec-9-enoyl-sn-glycerol 3-phosphate  (cytosol)
   Genes: ERR2221260.contigs.RAST.CDS.978 or ERR2221260.contigs.RAST.CDS.652
   MetaNetX MNXR81585

58. CDP-diacylglycerol synthetase (n-C16:1), EC 2.7.7.41
   CTP + H+ + 1,2-dihexadec-9-enoyl-sn-glycerol 3-phosphate -> CDP-1,2-dihexadec-9-enoylglycerol + Diphosphate  (cytosol)
   Genes: ERR2221260.contigs.RAST.CDS.2452
   MetaNetX MNXR68652

59. Phosphatidylglycerol synthase (n-C16:1), EC 2.7.8.5
   CDP-1,2-dihexadec-9-enoylglycerol + Glycerol 3-phosphate -> CMP + H+ + Phosphatidylglycerophosphate (dihexadec-9-enoyl, n-C16:1)  (cytosol)
   Genes: ERR2221260.contigs.RAST.CDS.754 or ERR2221260.contigs.RAST.CDS.309 or ERR2221260.contigs.RAST.CDS.3206
   MetaNetX MNXR69697

60. phosphatidylglycerol phosphate phosphatase (n-C16:1), EC 3.1.3.27
   H2O + Phosphatidylglycerophosphate (dihexadec-9-enoyl, n-C16:1) -> Phosphatidylglycerol (dihexadec-9-enoyl, n-C16:1) + phosphate  (cytosol)
   Genes: ERR2221260.contigs.RAST.CDS.445
   MetaNetX MNXR69685

61. Phosphatidylserine syntase (n-C16:1), EC 2.7.8.8
   CDP-1,2-dihexadec-9-enoylglycerol + L-serine -> CMP + H+ + phosphatidylserine (dihexadec-9-enoyl, n-C16:1)  (cytosol)
   Genes: ERR2221260.contigs.RAST.CDS.2174
   MetaNetX MNXR69816

62. Phosphatidylserine decarboxylase (n-C16:1), EC 4.1.1.65
   H+ + phosphatidylserine (dihexadec-9-enoyl, n-C16:1) -> CO2 + phosphatidylethanolamine (dihexadec-9enoyl, n-C16:1)  (cytosol)
   Genes: ERR2221260.contigs.RAST.CDS.2173
   MetaNetX MNXR84036

63. Lysophospholipase L1 (2-acylglycerophosphotidate, n-C16:1), EC 3.1.1.5
   1-hexadec-9-enoyl-sn-glycerol 3-phosphate + H2O -> Glycerol 3-phosphate + H+ + Hexadecenoate (n-C16:1)  (cytosol)
   Genes: ERR2221260.contigs.RAST.CDS.2711 or ERR2221260.contigs.RAST.CDS.1534
   MetaNetX MNXR80380

64. glycerol-3-phosphate acyltransferase (C18:0), EC 2.3.1.15
   Glycerol 3-phosphate + Octadecanoyl-ACP (n-C18:0ACP) -> 1-octadecanoyl-sn-glycerol 3-phosphate + acyl carrier protein  (cytosol)
   Genes: ERR2221260.contigs.RAST.CDS.3155 and ERR2221260.contigs.RAST.CDS.2389
   MetaNetX MNXR82926

65. stearoyl-1-acylglycerol-3-phosphate O-acyltransferase, EC 2.3.1.51
   1-octadecanoyl-sn-glycerol 3-phosphate + Stearoyl-CoA (n-C18:0CoA) -> CoA + 1,2-dioctadecanoyl-sn-glycerol 3-phosphate  (cytosol)
   Genes: ERR2221260.contigs.RAST.CDS.652 or ERR2221260.contigs.RAST.CDS.978
   MetaNetX MNXR94334

66. CDP-diacylglycerol synthetase (n-C18:0), EC 2.7.7.41
   CTP + H+ + 1,2-dioctadecanoyl-sn-glycerol 3-phosphate -> CDP-1,2-dioctadecanoylglycerol + Diphosphate  (cytosol)
   Genes: ERR2221260.contigs.RAST.CDS.2452
   MetaNetX MNXR82154

67. Phosphatidylglycerol synthase (n-C18:0), EC 2.7.8.5
   CDP-1,2-dioctadecanoylglycerol + Glycerol 3-phosphate -> CMP + H+ + Phosphatidylglycerophosphate (dioctadecanoyl, n-C18:0)  (cytosol)
   Genes: ERR2221260.contigs.RAST.CDS.3206 or ERR2221260.contigs.RAST.CDS.754 or ERR2221260.contigs.RAST.CDS.309
   MetaNetX MNXR69698

68. phosphatidylglycerol phosphate phosphatase (n-C18:0), EC 3.1.3.27
   H2O + Phosphatidylglycerophosphate (dioctadecanoyl, n-C18:0) -> Phosphatidylglycerol (dioctadecanoyl, n-C18:0) + phosphate  (cytosol)
   Genes: ERR2221260.contigs.RAST.CDS.445
   MetaNetX MNXR69686

69. Phosphatidylserine syntase (n-C18:0), EC 2.7.8.8
   CDP-1,2-dioctadecanoylglycerol + L-serine -> CMP + H+ + phosphatidylserine (dioctadecanoyl, n-C18:0)  (cytosol)
   Genes: ERR2221260.contigs.RAST.CDS.2174
   MetaNetX MNXR69817

70. Phosphatidylserine decarboxylase (n-C18:0), EC 4.1.1.65
   H+ + phosphatidylserine (dioctadecanoyl, n-C18:0) -> CO2 + phosphatidylethanolamine (dioctadecanoyl, n-C18:0)  (cytosol)
   Genes: ERR2221260.contigs.RAST.CDS.2173
   MetaNetX MNXR69806

71. 1-octadecanoyl-sn-glycerol 3-phosphate O-acyltransferase (n-C18:0), EC 2.3.1.51
   1-octadecanoyl-sn-glycerol 3-phosphate + Octadecanoyl-ACP (n-C18:0ACP) -> acyl carrier protein + 1,2-dioctadecanoyl-sn-glycerol 3-phosphate  (cytosol)
   Genes: ERR2221260.contigs.RAST.CDS.652 or ERR2221260.contigs.RAST.CDS.978
   MetaNetX MNXR81586

72. Lysophospholipase L1 (2-acylglycerophosphotidate, n-C18:0), EC 3.1.1.5
   1-octadecanoyl-sn-glycerol 3-phosphate + H2O -> Glycerol 3-phosphate + H+ + octadecanoate (n-C18:0)  (cytosol)
   Genes: ERR2221260.contigs.RAST.CDS.2711 or ERR2221260.contigs.RAST.CDS.1534
   MetaNetX MNXR69336

73. glycerol-3-phosphate acyltransferase (C18:1), EC 2.3.1.15
   Glycerol 3-phosphate + cis-octadec-11-enoyl-[acyl-carrier protein] (n-C18:1) -> 1-octadec-11-enoyl-sn-glycerol 3-phosphate + acyl carrier protein  (cytosol)
   Genes: ERR2221260.contigs.RAST.CDS.2389 and ERR2221260.contigs.RAST.CDS.3155
   MetaNetX MNXR82928

74. 1-octadec-7-enoyl-sn-glycerol 3-phosphate O-acyltransferase (n-C18:1), EC 2.3.1.51
   1-octadec-11-enoyl-sn-glycerol 3-phosphate + cis-octadec-11-enoyl-[acyl-carrier protein] (n-C18:1) -> acyl carrier protein + 1,2-dioctadec-11-enoyl-sn-glycerol 3-phosphate  (cytosol)
   Genes: ERR2221260.contigs.RAST.CDS.652 or ERR2221260.contigs.RAST.CDS.978
   MetaNetX MNXR81588

75. CDP-diacylglycerol synthetase (n-C18:1), EC 2.7.7.41
   CTP + H+ + 1,2-dioctadec-11-enoyl-sn-glycerol 3-phosphate -> CDP-1,2-dioctadec-11-enoylglycerol + Diphosphate  (cytosol)
   Genes: ERR2221260.contigs.RAST.CDS.2452
   MetaNetX MNXR68654

76. Phosphatidylglycerol synthase (n-C18:1), EC 2.7.8.5
   CDP-1,2-dioctadec-11-enoylglycerol + Glycerol 3-phosphate -> CMP + H+ + Phosphatidylglycerophosphate (dioctadec-11-enoyl, n-C18:1)  (cytosol)
   Genes: ERR2221260.contigs.RAST.CDS.309 or ERR2221260.contigs.RAST.CDS.754 or ERR2221260.contigs.RAST.CDS.3206
   MetaNetX MNXR69699

77. phosphatidylglycerol phosphate phosphatase (n-C18:1), EC 3.1.3.27
   H2O + Phosphatidylglycerophosphate (dioctadec-11-enoyl, n-C18:1) -> Phosphatidylglycerol (dioctadec-11-enoyl, n-C18:1) + phosphate  (cytosol)
   Genes: ERR2221260.contigs.RAST.CDS.445
   MetaNetX MNXR69687

78. Phosphatidylserine syntase (n-C18:1), EC 2.7.8.8
   CDP-1,2-dioctadec-11-enoylglycerol + L-serine -> CMP + H+ + phosphatidylserine (dioctadec-11-enoyl, n-C18:1)  (cytosol)
   Genes: ERR2221260.contigs.RAST.CDS.2174
   MetaNetX MNXR69818

79. Phosphatidylserine decarboxylase (n-C18:1), EC 4.1.1.65
   H+ + phosphatidylserine (dioctadec-11-enoyl, n-C18:1) -> CO2 + phosphatidylethanolamine (dioctadec-11-enoyl, n-C18:1)  (cytosol)
   Genes: ERR2221260.contigs.RAST.CDS.2173
   MetaNetX MNXR69807

80. Lysophospholipase L1 (2-acylglycerophosphotidate, n-C18:1), EC 3.1.1.5
   1-octadec-11-enoyl-sn-glycerol 3-phosphate + H2O -> Glycerol 3-phosphate + H+ + octadecenoate (n-C18:1)  (cytosol)
   Genes: ERR2221260.contigs.RAST.CDS.2711 or ERR2221260.contigs.RAST.CDS.1534
   MetaNetX MNXR69337

81. anteisopentadecanoyl-glycerol-3-phosphate O-acyltransferase, EC 2.3.1.15
   fa4coa,Anteiso-C15:0 CoA Anteisopentadecanoyl-CoA + Glycerol 3-phosphate + H+ -> 1-anteisopentadecanoyl-sn-glycerol 3-phosphate (12-methyl-tetradecanoyl, anteiso-C15) + CoA  (cytosol)
   Genes: ERR2221260.contigs.RAST.CDS.3155 and ERR2221260.contigs.RAST.CDS.2389
   MetaNetX MNXR28666

82. anteisopentadecanoyl-1-acylglycerol-3-phosphate O-acyltransferase, EC 2.3.1.51
   1-anteisopentadecanoyl-sn-glycerol 3-phosphate (12-methyl-tetradecanoyl, anteiso-C15) + fa4coa,Anteiso-C15:0 CoA Anteisopentadecanoyl-CoA -> CoA + H+ + 1,2-dianteisopentadecanoyl-sn-glycerol 3-phosphate (12-methyl-tetradecanoyl, anteiso-C15)  (cytosol)
   Genes: ERR2221260.contigs.RAST.CDS.652 or ERR2221260.contigs.RAST.CDS.978
   MetaNetX MNXR28675

83. anteisopentadecanoyl-phosphatidate cytidylyltransferase, EC 2.7.7.41
   CTP + H+ + 1,2-dianteisopentadecanoyl-sn-glycerol 3-phosphate (12-methyl-tetradecanoyl, anteiso-C15) -> CDP-1,2-dianteisopentadecanoylglycerol (12-methyl-tetradecanoyl, anteiso-C15) + Diphosphate  (cytosol)
   Genes: ERR2221260.contigs.RAST.CDS.2452
   MetaNetX MNXR80505

84. anteisopentadecanoyl-CDPdiacylglycerolsn-glycerol-3-phosphate 3-phosphatidyltransferase, EC 2.7.8.5
   CDP-1,2-dianteisopentadecanoylglycerol (12-methyl-tetradecanoyl, anteiso-C15) + Glycerol 3-phosphate -> CMP + H+ + Phosphatidylglycerophosphate (12-methyl-tetradecanoyl, anteiso-C15)  (cytosol)
   Genes: ERR2221260.contigs.RAST.CDS.3206 or ERR2221260.contigs.RAST.CDS.309 or ERR2221260.contigs.RAST.CDS.754
   MetaNetX MNXR28720

85. anteisopentadecanoyl-Phosphatidylglycerophosphate phosphohydrolase, EC 3.1.3.27
   H2O + Phosphatidylglycerophosphate (12-methyl-tetradecanoyl, anteiso-C15) -> Phosphatidylglycerol (12-methyl-tetradecanoyl, anteiso-C15) + phosphate  (cytosol)
   Genes: ERR2221260.contigs.RAST.CDS.445
   MetaNetX MNXR28726

86. anteisopentadecanoyl-CDPdiacylglycerol-serine O-phosphatidyltransferase, EC 2.7.8.8
   CDP-1,2-dianteisopentadecanoylglycerol (12-methyl-tetradecanoyl, anteiso-C15) + L-serine -> CMP + H+ + Phosphatidylserine (12-methyl-tetradecanoyl, anteiso-C15)  (cytosol)
   Genes: ERR2221260.contigs.RAST.CDS.2174
   MetaNetX MNXR28687